Path2Models BMID000000141650: Zeatin biosynthesis
Organism: Cyanothece sp. (strain PCC 8801)
1 reaction and 1 gene.
The model assigns no subsystems; reactions are grouped by the KEGG pathway of their KEGG reaction, so a group may be only a fragment of its pathway. Arrows are two-way because the pipeline did not curate directions.

- Dimethylallyl diphosphate + polynucleotide <=> diphosphate(3-) + tRNA containing 6-isopentenyladenosine in the intracellular. delta2-isopentenyl-diphosphate:tRNA isopentenyltransferase (EC 2.5.1.75, 2.5.1.8), encoded by PCC8801_4133.